Cardiolipin Biosynthesis CL(20:2(11Z,14Z)/18:0/14:0/16:0) (PW239898)

Organism: Homo sapiens
Category: Metabolic

Summary:
Cardiolipin (CL) is an important component of the inner mitochondrial membrane where it constitutes about 20% of the total lipid composition. It is essential for the optimal function of numerous enzymes that are involved in mitochondrial energy metabolism (Wikipedia). Cardiolipin biosynthesis occurs mainly in the mitochondria, but there also exists an alternative synthesis route for CDP-diacylglycerol that takes place in the endoplasmic reticulum. This second route may supplement this pathway. All membrane-localized enzymes are coloured dark green in the image. First, dihydroxyacetone phosphate (or glycerone phosphate) from glycolysis is used by the cytosolic enzyme glycerol-3-phosphate dehydrogenase [NAD(+)] to synthesize sn-glycerol 3-phosphate. Second, the mitochondrial outer membrane enzyme glycerol-3-phosphate acyltransferase esterifies an acyl-group to the sn-1 position of sn-glycerol 3-phosphate to form 1-acyl-sn-glycerol 3-phosphate (lysophosphatidic acid or LPA). Third, the enzyme 1-acyl-sn-glycerol-3-phosphate acyltransferase converts LPA into phosphatidic acid (PA or 1,2-diacyl-sn-glycerol 3-phosphate) by esterifying an acyl-group to the sn-2 position of the glycerol backbone. PA is then transferred to the inner mitochondrial membrane to continue cardiolipin synthesis. Fourth, magnesium-dependent phosphatidate cytidylyltransferase catalyzes the conversion of PA into CDP-diacylglycerol. Fifth, CDP-diacylglycerol--glycerol-3-phosphate 3-phosphatidyltransferase synthesizes phosphatidylglycerophosphate (PGP). Sixth, phosphatidylglycerophosphatase and protein-tyrosine phosphatase dephosphorylates PGP to form phosphatidylglycerol (PG). Last, cardiolipin synthase catalyzes the synthesis of cardiolipin by transferring a phosphatidyl group from a second CDP-diacylglycerol to PG. It requires a divalent metal cation cofactor.

Reactions among these elements:
1. Dihydroxyacetone phosphate + NADH => Glycerol 3-phosphate + NAD; catalyst: Glycerol-3-phosphate dehydrogenase [NAD(+)], cytoplasmic (GPD1)
2. Eicosadienoyl-CoA + Glycerol 3-phosphate => Coenzyme A + LysoPA(20:2(11Z,14Z)/0:0); catalyst: Glycerol-3-phosphate acyltransferase (GPAM)

Proteins:
Glycerol-3-phosphate dehydrogenase [NAD(+)], cytoplasmic (GPD1, P21695); 1-Acyl-sn-glycerol-3-phosphate acyltransferase epsilon (AGPAT5, Q9NUQ2); Phosphatidate cytidylyltransferase 2 (CDS2, O95674); CDP-diacylglycerol--glycerol-3-phosphate 3-phosphatidyltransferase, mitochondrial (PGS1, Q32NB8); Phosphatidylglycerophosphatase and protein-tyrosine phosphatase 1 (PTPMT1, Q8WUK0); Cardiolipin synthase (CRLS1, Q9UJA2); Glycerol-3-phosphate acyltransferase

Genes in the diagram:
GPAM

Metabolites:
CDP-DG(14:0/16:0); Coenzyme A; Cytidine monophosphate; Cytidine triphosphate; Dihydroxyacetone phosphate; Eicosadienoyl-CoA; Glycerol 3-phosphate; Hydrogen Ion; LysoPA(20:2(11Z,14Z)/0:0); NAD; NADH; PA(20:2(11Z,14Z)/18:0); PG(16:0/16:0); Phosphate; Pyrophosphate; Stearoyl-CoA; Water

References:
PMID 16678169, PMID 21173190, PMID 22409430, PMID 16460752